Glycine, serine and threonine metabolism in Symbiobacterium thermophilum IAM 14863
Subsystem of KBase model GCF_000009905.1, a genome-scale metabolic model of Symbiobacterium thermophilum IAM 14863. It holds 21 reactions and 23 genes.
The model file names no subsystems; reactions are grouped by the subsystem or pathway that their identifiers have in BiGG, VMH, KEGG or MetaCyc, so a group may be only a fragment of its pathway.

1. ATP:L-aspartate 4-phosphotransferase, EC 2.7.2.4
   ATP + L-Aspartate <-> ADP + 4-Phospho-L-aspartate  (cytosol)
   Genes: STH_RS08490 and STH_RS07805

2. L-Aspartate-4-semialdehyde:NADP+ oxidoreductase (phosphorylating), EC 1.2.1.11
   NADPH + H+ + 4-Phospho-L-aspartate -> NADP + Phosphate + L-Aspartate4-semialdehyde  (cytosol)
   Genes: STH_RS07800

3. L-Homoserine:NAD+ oxidoreductase, EC 1.1.1.3
   NAD + L-Homoserine <-> NADH + H+ + L-Aspartate4-semialdehyde  (cytosol)
   Genes: STH_RS13560

4. L-Homoserine:NADP+ oxidoreductase, EC 1.1.1.3
   NADP + L-Homoserine <-> NADPH + H+ + L-Aspartate4-semialdehyde  (cytosol)
   Genes: STH_RS13560

5. ATP:(R)-glycerate 3-phosphotransferase, EC 2.7.1.31
   ATP + Glycerate <-> ADP + H+ + 3-Phosphoglycerate  (cytosol)
   Genes: STH_RS12385

6. 3-Phospho-D-glycerate:NAD+ 2-oxidoreductase, EC 1.1.1.95
   NAD + 3-Phosphoglycerate <-> NADH + H+ + 3-Phosphonooxypyruvate  (cytosol)
   Genes: STH_RS10865 and STH_RS00045

7. D-Glycerate:NADP+ 2-oxidoreductase, EC 1.1.1.79, 1.1.1.81
   NADP + Glycerate <-> NADPH + H+ + Hydroxypyruvate  (cytosol)
   Genes: STH_RS15990

8. L-Serine:pyruvate aminotransferase, EC 2.6.1.51
   Pyruvate + L-Serine <-> L-Alanine + Hydroxypyruvate  (cytosol)
   Genes: STH_RS15800

9. D-Glycerate:NAD+ 2-oxidoreductase, EC 1.1.1.26, 1.1.1.29, 1.1.1.81
   NAD + Glycerate <-> NADH + H+ + Hydroxypyruvate  (cytosol)
   Genes: STH_RS15990

10. ATP:L-homoserine O-phosphotransferase, EC 2.7.1.39
   ATP + L-Homoserine <-> ADP + H+ + O-Phospho-L-homoserine  (cytosol)
   Genes: STH_RS12715

11. O-phospho-L-homoserine phosphate-lyase (adding water;L-threonine-forming), EC 4.2.3.1, 4.2.99.2
   H2O + O-Phospho-L-homoserine -> Phosphate + L-Threonine  (cytosol)
   Genes: STH_RS12720

12. L-threonine ammonia-lyase (2-oxobutanoate-forming), EC 4.3.1.19
   L-Threonine -> NH3 + 2-Oxobutyrate  (cytosol)
   Genes: STH_RS16130

13. L-Threonine:NAD+ oxidoreductase, EC 1.1.1.103
   NAD + L-Threonine <-> NADH + H+ + L-2-Amino-acetoacetate  (cytosol)
   Genes: STH_RS09415

14. Acetyl-CoA:glycine C-acetyltransferase, EC 2.3.1.29
   Acetyl-CoA + Glycine <-> CoA + L-2-Amino-acetoacetate  (cytosol)
   Genes: STH_RS09410

15. L-threonine acetaldehyde-lyase (glycine-forming), EC 4.1.2.5
   L-Threonine <-> Glycine + Acetaldehyde  (cytosol)
   Genes: STH_RS11980

16. 5,10-Methylenetetrahydrofolate:glycine hydroxymethyltransferase, EC 2.1.2.1
   H2O + Glycine + 5-10-Methylenetetrahydrofolate <-> L-Serine + Tetrahydrofolate  (cytosol)
   Genes: STH_RS09630

17. L-serine hydro-lyase [adding 1-C-(indol-3-yl)glycerol 3-phosphate; L-tryptophan and glyceraldehyde-3-phosphate-forming], EC 4.2.1.20
   L-Serine + Indoleglycerol phosphate -> H2O + L-Tryptophan + Glyceraldehyde3-phosphate  (cytosol)
   Genes: STH_RS07165 and STH_RS07160

18. S-aminomethyldihydrolipoylprotein:(6S)-tetrahydrofolate aminomethyltransferase (ammonia-forming), EC 2.1.2.10
   Tetrahydrofolate + S-Aminomethyldihydrolipoylprotein -> NH3 + 5-10-Methylenetetrahydrofolate + Dihydrolipolprotein  (cytosol)
   Genes: STH_RS09650 and STH_RS09655

19. dihydrolipoylprotein:NAD+ oxidoreductase, EC 1.8.1.4
   NAD + Dihydrolipolprotein <-> NADH + H+ + Lipoylprotein  (cytosol)
   Genes: STH_RS10850 or STH_RS09650 or (STH_RS09645 and STH_RS09650 and STH_RS09640)

20. glycine:lipoylprotein oxidoreductase (decarboxylating and acceptor-aminomethylating), EC 1.4.4.2
   Glycine + H+ + Lipoylprotein -> CO2 + S-Aminomethyldihydrolipoylprotein  (cytosol)
   Genes: STH_RS09640 or STH_RS09645

21. Succinyl-CoA:glycine C-succinyl-transferase(decarboxylating), EC 2.3.1.37
   Glycine + H+ + Succinyl-CoA -> CoA + CO2 + 5-Aminolevulinate  (cytosol)

Genes: STH_RS10850, STH_RS09650, STH_RS09645, STH_RS09640, STH_RS08490, STH_RS07805, STH_RS12385, STH_RS09630, STH_RS13560, STH_RS07800, STH_RS16130, STH_RS15990, STH_RS15800, STH_RS12715, STH_RS12720, STH_RS10865, STH_RS00045, STH_RS09655, STH_RS09415, STH_RS11980, STH_RS07165, STH_RS07160, STH_RS09410